Ethylbenzene degradation in Staphylococcus epidermidis (strain ATCC 35984 / RP62A)
Subsystem of Path2Models BMID000000141204, a genome-scale metabolic model of Staphylococcus epidermidis (strain ATCC 35984 / RP62A). It holds 1 reaction and 1 gene.
The model assigns no subsystems; reactions are grouped by the KEGG pathway of their KEGG reaction, so a group may be only a fragment of its pathway. Arrows are two-way because the pipeline did not curate directions.

1. R05506, EC 2.3.1.-, 2.3.1.16
   CoA + 3-oxo-3-phenylpropionyl-CoA <-> acetyl-CoA(4-) + benzoyl-CoA  (intracellular)
   Genes: SERP1585
   KEGG R05506